BPE_RA3 (Devlin-Moyer/macaw): Lysine degradation
Organism: an organism or community that the file does not name
10 reactions and 17 genes.

1. L-lysine,NADPH:oxygen oxidoreductase (6-hydroxylating) (R00448), EC 1.14.13.59
   NADPH + Oxygen + L-Lysine + H+ <=> H2O + NADP+ + N6-Hydroxy-L-lysine  (system)
   Genes: BP2456

2. Butanoyl-CoA:acetoacetate CoA-transferase (R01365), EC 2.8.3.9
   Butanoyl-CoA + Acetoacetate => Butanoic acid + Acetoacetyl-CoA  (system)
   Genes: BP2400

3. 2-Oxoadipate:lipoamde 2-oxidoreductase(decarboxylating and acceptor-succinylating) (R01940), EC 1.2.4.2
   2-Oxoadipate + Enzyme N6-(lipoyl)lysine <=> CO2 + [Dihydrolipoyllysine-residue succinyltransferase] S-glutaryldihydrolipoyllysine  (system)
   Genes: BP1124

4. Glutaryl-CoA:dihydrolipoamide S-succinyltransferase (R02571), EC 2.3.1.61
   Glutaryl-CoA + Enzyme N6-(dihydrolipoyl)lysine <=> CoA + [Dihydrolipoyllysine-residue succinyltransferase] S-glutaryldihydrolipoyllysine  (system)
   Genes: BP0994 or BP1125

5. L-pipecolate:NADP+ 2-oxidoreductase (R02203), EC 1.5.1.1, 1.5.1.21
   NADP+ + L-Pipecolate <=> NADPH + H+ + Delta1-Piperideine-2-carboxylate  (system)
   Genes: BP2521

6. glutarate-semialdehyde:NAD+ oxidoreductase (R02401), EC 1.2.1.20
   H2O + NAD+ + 5-Oxopentanoate <=> NADH + H+ + Glutarate  (system)
   Genes: BP0757 or BP0465 or BP1976 or BP0360 or BP0207 or BP0919

7. glutaryl-CoA:electron-transfer flavoprotein 2,3-oxidoreductase (decarboxylating) (R02488), EC 1.3.8.6
   Glutaryl-CoA + Electron-transferring flavoprotein <=> CO2 + Crotonoyl-CoA + Reduced electron-transferring flavoprotein  (system)
   Genes: BP1537

8. D-Lysine:2-oxocarboxylate aminotransferase (R02851), EC 2.6.1.21
   2-Oxo acid + D-Lysine <=> D-Amino acid + 6-Amino-2-oxohexanoate  (system)
   Genes: BP0103 or BP0769

9. 4-Trimethylammoniobutanal:NAD+ 1-oxidoreductase; (R03283), EC 1.2.1.3, 1.2.1.47
   H2O + NAD+ + 4-Trimethylammoniobutanal => NADH + H+ + 4-Trimethylammoniobutanoate  (system)
   Genes: BP2157 or BP0465 or BP0919

10. N2-citryl-N6-acetyl-N6-hydroxy-L-lysine:N6-acetyl-N6-hydroxy-L-lysine ligase (AMP-forming) (R10091), EC 6.3.2.39
   ATP + N6-Acetyl-N6-hydroxy-L-lysine + N2-Citryl-N6-acetyl-N6-hydroxy-L-lysine <=> Diphosphate + AMP + Aerobactin  (system)
   Genes: BP2458